# Cardiolipin Biosynthesis CL(13:0/13:0/i-20:0/25:0) (PW227162)

Organism: Homo sapiens
Category: Metabolic

## Description
Cardiolipin (CL) is an important component of the inner mitochondrial membrane where it constitutes about 20% of the total lipid composition. It is essential for the optimal function of numerous enzymes that are involved in mitochondrial energy metabolism (Wikipedia). Cardiolipin biosynthesis occurs mainly in the mitochondria, but there also exists an alternative synthesis route for CDP-diacylglycerol that takes place in the endoplasmic reticulum. This second route may supplement this pathway. All membrane-localized enzymes are coloured dark green in the image. First, dihydroxyacetone phosphate (or glycerone phosphate) from glycolysis is used by the cytosolic enzyme glycerol-3-phosphate dehydrogenase [NAD(+)] to synthesize sn-glycerol 3-phosphate. Second, the mitochondrial outer membrane enzyme glycerol-3-phosphate acyltransferase esterifies an acyl-group to the sn-1 position of sn-glycerol 3-phosphate to form 1-acyl-sn-glycerol 3-phosphate (lysophosphatidic acid or LPA). Third, the enzyme 1-acyl-sn-glycerol-3-phosphate acyltransferase converts LPA into phosphatidic acid (PA or 1,2-diacyl-sn-glycerol 3-phosphate) by esterifying an acyl-group to the sn-2 position of the glycerol backbone. PA is then transferred to the inner mitochondrial membrane to continue cardiolipin synthesis. Fourth, magnesium-dependent phosphatidate cytidylyltransferase catalyzes the conversion of PA into CDP-diacylglycerol. Fifth, CDP-diacylglycerol--glycerol-3-phosphate 3-phosphatidyltransferase synthesizes phosphatidylglycerophosphate (PGP). Sixth, phosphatidylglycerophosphatase and protein-tyrosine phosphatase dephosphorylates PGP to form phosphatidylglycerol (PG). Last, cardiolipin synthase catalyzes the synthesis of cardiolipin by transferring a phosphatidyl group from a second CDP-diacylglycerol to PG. It requires a divalent metal cation cofactor.

## References
PMID 16678169, PMID 21173190, PMID 22409430, PMID 18238778, PMID 16460752